Glycerophospholipid metabolism in Acinetobacter baumannii IS 123 (part 2 of 2)
Subsystem of AGORA2 Acinetobacter baumannii IS 123, a genome-scale metabolic model of Acinetobacter baumannii IS 123, version 2.01. It holds 172 reactions and 23 genes.

reaction | equation | compartment | EC | gene rule | PMID
DASYNI16: isohexadecanoyl-phosphatidate cytidylyltransferase | CTP + proton + 1,2-diisohexadecanoyl-sn-glycerol 3-phosphate (14-methyl-pentadecanoyl, iso-C16) → CDP-1,2-diisohexadecanoylglycerol (14-methyl-pentadecanoyl, iso-C16) + Diphosphate | cytosol | 2.7.7.41 | ACINIS123_RS21995 | -
PSSAI16: isohexadecanoyl-CDPdiacylglycerol-serine O-phosphatidyltransferase | CDP-1,2-diisohexadecanoylglycerol (14-methyl-pentadecanoyl, iso-C16) + L-serine → CMP + proton + Phosphatidylserine (14-methyl-pentadecanoyl, iso-C16) | cytosol | 2.7.8.8 | ACINIS123_RS14060 | -
PSDI16: isohexadecanoyl-phosphatidylserine decarboxylase | proton + Phosphatidylserine (14-methyl-pentadecanoyl, iso-C16) → Carbon dioxide + Phosphatidylethanolamine (14-methyl-pentadecanoyl, iso-C16) | cytosol | 4.1.1.65 | ACINIS123_RS15855 | -
ACOAAGPATAI15: anteisopentadecanoyl-1-acylglycerol-3-phosphate O-acyltransferase | 1-anteisopentadecanoyl-sn-glycerol 3-phosphate (12-methyl-tetradecanoyl, anteiso-C15) + fa4coa,Anteiso-C15:0 CoA Anteisopentadecanoyl-CoA → Coenzyme A + proton + 1,2-dianteisopentadecanoyl-sn-glycerol 3-phosphate (12-methyl-tetradecanoyl, anteiso-C15) | cytosol | 2.3.1.51 | ACINIS123_RS13915 or ACINIS123_RS12645 | -
DASYNAI15: anteisopentadecanoyl-phosphatidate cytidylyltransferase | CTP + proton + 1,2-dianteisopentadecanoyl-sn-glycerol 3-phosphate (12-methyl-tetradecanoyl, anteiso-C15) → CDP-1,2-dianteisopentadecanoylglycerol (12-methyl-tetradecanoyl, anteiso-C15) + Diphosphate | cytosol | 2.7.7.41 | ACINIS123_RS21995 | -
PSSAAI15: anteisopentadecanoyl-CDPdiacylglycerol-serine O-phosphatidyltransferase | CDP-1,2-dianteisopentadecanoylglycerol (12-methyl-tetradecanoyl, anteiso-C15) + L-serine → CMP + proton + Phosphatidylserine (12-methyl-tetradecanoyl, anteiso-C15) | cytosol | 2.7.8.8 | ACINIS123_RS14060 | -
PSDAI15: anteisopentadecanoyl-phosphatidylserine decarboxylase | proton + Phosphatidylserine (12-methyl-tetradecanoyl, anteiso-C15) → Carbon dioxide + Phosphatidylethanolamine (12-methyl-tetradecanoyl, anteiso-C15) | cytosol | 4.1.1.65 | ACINIS123_RS15855 | -
DASYN120: CDP-diacylglycerol synthetase (n-C12:0) | CTP + proton + 1,2-didodecanoyl-sn-glycerol 3-phosphate → CDP-1,2-didodecanoylglycerol + Diphosphate | cytosol | 2.7.7.41 | ACINIS123_RS21995 | -
PSSA120: Phosphatidylserine syntase (n-C12:0) | CDP-1,2-didodecanoylglycerol + L-serine → CMP + proton + phosphatidylserine (didodecanoyl, n-C12:0) | cytosol | 2.7.8.8 | ACINIS123_RS14060 | -
PSD120: Phosphatidylserine decarboxylase (n-C12:0) | proton + phosphatidylserine (didodecanoyl, n-C12:0) → Carbon dioxide + phosphatidylethanolamine (didodecanoyl, n-C12:0) | cytosol | 4.1.1.65 | ACINIS123_RS15855 | -
AGPAT140: 1-tetradecanoyl-sn-glycerol 3-phosphate O-acyltransferase (n-C14:0) | 1-tetradecanoyl-sn-glycerol 3-phosphate + Myristoyl-ACP (n-C14:0ACP) → acyl carrier protein + 1,2-ditetradecanoyl-sn-glycerol 3-phosphate | cytosol | 2.3.1.51 | ACINIS123_RS13915 or ACINIS123_RS12645 | -
AGPAT141: 1-tetradec-7-enoyl-sn-glycerol 3-phosphate O-acyltransferase (n-C14:1) | 1-tetradec-7-enoyl-sn-glycerol 3-phosphate + cis-tetradec-7-enoyl-[acyl-carrier protein] (n-C14:1) → acyl carrier protein + 1,2-ditetradec-7-enoyl-sn-glycerol 3-phosphate | cytosol | 2.3.1.51 | ACINIS123_RS13915 or ACINIS123_RS12645 | -
DASYN141: CDP-diacylglycerol synthetase (n-C14:1) | CTP + proton + 1,2-ditetradec-7-enoyl-sn-glycerol 3-phosphate → CDP-1,2-ditetradec-7-enoylglycerol + Diphosphate | cytosol | 2.7.7.41 | ACINIS123_RS21995 | -
PSSA141: Phosphatidylserine syntase (n-C14:1) | CDP-1,2-ditetradec-7-enoylglycerol + L-serine → CMP + proton + phosphatidylserine (ditetradec-7-enoyl, n-C14:1) | cytosol | 2.7.8.8 | ACINIS123_RS14060 | -
PSD141: Phosphatidylserine decarboxylase (n-C14:1) | proton + phosphatidylserine (ditetradec-7-enoyl, n-C14:1) → Carbon dioxide + phosphatidylethanolamine (ditetradec-7-enoyl, n-C14:1) | cytosol | 4.1.1.65 | ACINIS123_RS15855 | -
AGPAT160: 1-hexadecanoyl-sn-glycerol 3-phosphate O-acyltransferase (n-C16:0) | 1-hexadecanoyl-sn-glycerol 3-phosphate + Palmitoyl-ACP (n-C16:0ACP) → acyl carrier protein + 1,2-dihexadecanoyl-sn-glycerol 3-phosphate | cytosol | 2.3.1.51 | ACINIS123_RS13915 or ACINIS123_RS12645 | -
AGPAT161: 1-hexadec-7-enoyl-sn-glycerol 3-phosphate O-acyltransferase (n-C16:1) | 1-hexadec-9-enoyl-sn-glycerol 3-phosphate + cis-hexadec-9-enoyl-[acyl-carrier protein] (n-C16:1) → acyl carrier protein + 1,2-dihexadec-9-enoyl-sn-glycerol 3-phosphate | cytosol | 2.3.1.51 | ACINIS123_RS13915 or ACINIS123_RS12645 | -
DASYN161: CDP-diacylglycerol synthetase (n-C16:1) | CTP + proton + 1,2-dihexadec-9-enoyl-sn-glycerol 3-phosphate → CDP-1,2-dihexadec-9-enoylglycerol + Diphosphate | cytosol | 2.7.7.41 | ACINIS123_RS21995 | -
PSSA161: Phosphatidylserine syntase (n-C16:1) | CDP-1,2-dihexadec-9-enoylglycerol + L-serine → CMP + proton + phosphatidylserine (dihexadec-9-enoyl, n-C16:1) | cytosol | 2.7.8.8 | ACINIS123_RS14060 | -
PSD161: Phosphatidylserine decarboxylase (n-C16:1) | proton + phosphatidylserine (dihexadec-9-enoyl, n-C16:1) → Carbon dioxide + phosphatidylethanolamine (dihexadec-9enoyl, n-C16:1) | cytosol | 4.1.1.65 | ACINIS123_RS15855 | -
AGPAT181: 1-octadec-7-enoyl-sn-glycerol 3-phosphate O-acyltransferase (n-C18:1) | 1-octadec-11-enoyl-sn-glycerol 3-phosphate + cis-octadec-11-enoyl-[acyl-carrier protein] (n-C18:1) → acyl carrier protein + 1,2-dioctadec-11-enoyl-sn-glycerol 3-phosphate | cytosol | 2.3.1.51 | ACINIS123_RS12645 or ACINIS123_RS13915 | -
DASYN181: CDP-diacylglycerol synthetase (n-C18:1) | CTP + proton + 1,2-dioctadec-11-enoyl-sn-glycerol 3-phosphate → CDP-1,2-dioctadec-11-enoylglycerol + Diphosphate | cytosol | 2.7.7.41 | ACINIS123_RS21995 | -
PSSA181: Phosphatidylserine syntase (n-C18:1) | CDP-1,2-dioctadec-11-enoylglycerol + L-serine → CMP + proton + phosphatidylserine (dioctadec-11-enoyl, n-C18:1) | cytosol | 2.7.8.8 | ACINIS123_RS14060 | -
PSD181: Phosphatidylserine decarboxylase (n-C18:1) | proton + phosphatidylserine (dioctadec-11-enoyl, n-C18:1) → Carbon dioxide + phosphatidylethanolamine (dioctadec-11-enoyl, n-C18:1) | cytosol | 4.1.1.65 | ACINIS123_RS15855 | -
CHCOAL: 6-carboxyhexanoate-CoA ligase | ATP + Coenzyme A + Pimelate → AMP + Pimeloyl-CoA + Diphosphate | cytosol | 6.2.1.14 | - | -
DAGK120: diacylglycerol kinase (n-C12:0) | 1,2-Diacyl-sn-glycerol (didodecanoyl, n-C12:0) + ATP → ADP + proton + 1,2-didodecanoyl-sn-glycerol 3-phosphate | cytosol | 2.7.1.107 | ACINIS123_RS09205 | -
DAGK140: diacylglycerol kinase (n-C14:0) | 1,2-Diacyl-sn-glycerol (ditetradecanoyl, n-C14:0) + ATP → ADP + proton + 1,2-ditetradecanoyl-sn-glycerol 3-phosphate | cytosol | 2.7.1.107 | ACINIS123_RS09205 | -
DAGK141: diacylglycerol kinase (n-C14:1) | 1,2-Diacyl-sn-glycerol (ditetradec-7-enoyl, n-C14:1) + ATP → ADP + proton + 1,2-ditetradec-7-enoyl-sn-glycerol 3-phosphate | cytosol | 2.7.1.107 | ACINIS123_RS09205 | -
DAGK160: diacylglycerol kinase (n-C16:0) | 1,2-Diacyl-sn-glycerol (dihexadecanoyl, n-C16:0) + ATP → ADP + proton + 1,2-dihexadecanoyl-sn-glycerol 3-phosphate | cytosol | 2.7.1.107 | ACINIS123_RS09205 | -
DAGK161: diacylglycerol kinase (n-C16:1) | 1,2-Diacyl-sn-glycerol (dihexadec-9-enoyl, n-C16:1) + ATP → ADP + proton + 1,2-dihexadec-9-enoyl-sn-glycerol 3-phosphate | cytosol | 2.7.1.107 | ACINIS123_RS09205 | -
DAGK180: diacylglycerol kinase (n-C18:0) | 1,2-Diacyl-sn-glycerol (dioctadecanoyl, n-C18:0) + ATP → ADP + proton + 1,2-dioctadecanoyl-sn-glycerol 3-phosphate | cytosol | 2.7.1.107 | ACINIS123_RS09205 | -
DAGK181: diacylglycerol kinase (n-C18:1) | 1,2-Diacyl-sn-glycerol (dioctadec-11-enoyl, n-C18:1) + ATP → ADP + proton + 1,2-dioctadec-11-enoyl-sn-glycerol 3-phosphate | cytosol | 2.7.1.107 | ACINIS123_RS09205 | -
GPDDA1: Glycerophosphodiester Phosphodiesterase (Glycerophosphocholine) | sn-Glycero-3-phosphocholine + Water → Choline + Glycerol 3-phosphate + proton | cytosol | 3.1.4.2, 3.1.4.46 | ACINIS123_RS20155 or ACINIS123_RS13595 or ACINIS123_RS09215 | -
IAHDGK: anteisoheptadecanoyl-Diacylglycerol kinase | 1,2-Dianteisoheptadecanoyl-sn-glycerol + ATP → ADP + proton + 1,2-dianteisoheptadecanoyl-sn-glycerol 3-phosphate (14-methyl-hexadecanoyl, anteiso-C17) | cytosol | 2.7.1.107 | ACINIS123_RS09205 | -
IAPDGK: anteisopentadecanoyl-Diacylglycerol kinase | 1,2-Dianteisopentadecanoyl-sn-glycerol + ATP → ADP + proton + 1,2-dianteisopentadecanoyl-sn-glycerol 3-phosphate (12-methyl-tetradecanoyl, anteiso-C15) | cytosol | 2.7.1.107 | ACINIS123_RS09205 | -
IHDGK: isoheptadecanoyl-Diacylglycerol kinase | 1,2-Diisoheptadecanoyl-sn-glycerol + ATP → ADP + proton + 1,2-diisoheptadecanoyl-sn-glycerol 3-phosphate (15-methyl-hexadecanoyl, iso-C17) | cytosol | 2.7.1.107 | ACINIS123_RS09205 | -
IHXDGK: isohexadecanoyl-Diacylglycerol kinase | 1,2-Diisohexadecanoyl-sn-glycerol + ATP → ADP + proton + 1,2-diisohexadecanoyl-sn-glycerol 3-phosphate (14-methyl-pentadecanoyl, iso-C16) | cytosol | 2.7.1.107 | ACINIS123_RS09205 | -
IPDGK: isopentadecanoyl-Diacylglycerol kinase | 1,2-Diisopentadecanoyl-sn-glycerol + ATP → ADP + proton + 1,2-diisopentadecanoyl-sn-glycerol 3-phosphate (13-methyl-tetradecanoyl, iso-C15) | cytosol | 2.7.1.107 | ACINIS123_RS09205 | -
ITDGK: isotetradecanoyl-Diacylglycerol kinase | 1,2-Diisotetradecanoyl-sn-glycerol + ATP → ADP + proton + 1,2-diisotetradecanoyl-sn-glycerol 3-phosphate (12-methyl-tridecanoyl, iso-C14) | cytosol | 2.7.1.107 | ACINIS123_RS09205 | -
LPLIPAL1A120: Lysophospholipase L1 (2-acylglycerophosphotidate, n-C12:0) | 1-acyl-sn-glycerol 3-phosphate(2-) + Water → laurate + Glycerol 3-phosphate + proton | cytosol | 3.1.1.5 | ACINIS123_RS22520 or ACINIS123_RS22230 or ACINIS123_RS23740 or ACINIS123_RS23535 | -
LPLIPAL1A140: Lysophospholipase L1 (2-acylglycerophosphotidate, n-C14:0) | 1-tetradecanoyl-sn-glycerol 3-phosphate + Water → Glycerol 3-phosphate + proton + tetradecanoate (n-C14:0) | cytosol | 3.1.1.5 | ACINIS123_RS23740 or ACINIS123_RS23535 or ACINIS123_RS22230 or ACINIS123_RS22520 | -
LPLIPAL1A141: Lysophospholipase L1 (2-acylglycerophosphotidate, n-C14:1) | 1-tetradec-7-enoyl-sn-glycerol 3-phosphate + Water → Glycerol 3-phosphate + proton + tetradecenoate (n-C14:1) | cytosol | 3.1.1.5 | ACINIS123_RS23740 or ACINIS123_RS23535 or ACINIS123_RS22520 or ACINIS123_RS22230 | -
LPLIPAL1A160: Lysophospholipase L1 (2-acylglycerophosphotidate, n-C16:0) | 1-hexadecanoyl-sn-glycerol 3-phosphate + Water → Glycerol 3-phosphate + proton + Hexadecanoate (n-C16:0) | cytosol | 3.1.1.5 | ACINIS123_RS22520 or ACINIS123_RS22230 or ACINIS123_RS23535 or ACINIS123_RS23740 | -
LPLIPAL1A161: Lysophospholipase L1 (2-acylglycerophosphotidate, n-C16:1) | 1-hexadec-9-enoyl-sn-glycerol 3-phosphate + Water → Glycerol 3-phosphate + proton + Hexadecenoate (n-C16:1) | cytosol | 3.1.1.5 | ACINIS123_RS22520 or ACINIS123_RS22230 or ACINIS123_RS23535 or ACINIS123_RS23740 | -
LPLIPAL1A181: Lysophospholipase L1 (2-acylglycerophosphotidate, n-C18:1) | 1-octadec-11-enoyl-sn-glycerol 3-phosphate + Water → Glycerol 3-phosphate + proton + octadecenoate (n-C18:1) | cytosol | 3.1.1.5 | ACINIS123_RS23535 or ACINIS123_RS23740 or ACINIS123_RS22230 or ACINIS123_RS22520 | -
LPLIPAL1E120: Lysophospholipase L1 (2-acylglycerophosphoethanolamine, n-C12:0) | 1-Acyl-sn-glycero-3-phosphoethanolamine (n-C12:0) + Water → laurate + sn-Glycero-3-phosphoethanolamine + proton | cytosol | 3.1.1.5 | ACINIS123_RS22520 or ACINIS123_RS22230 or ACINIS123_RS23740 or ACINIS123_RS23535 | -
GPDDA2: Glycerophosphodiester phosphodiesterase (Glycerophosphoethanolamine) | sn-Glycero-3-phosphoethanolamine + Water → Ethanolamine + Glycerol 3-phosphate + proton | cytosol | 3.1.4.46 | ACINIS123_RS20155 or ACINIS123_RS13595 or ACINIS123_RS09215 | -
LPLIPAL1E140: Lysophospholipase L1 (2-acylglycerophosphoethanolamine, n-C14:0) | 1-Acyl-sn-glycero-3-phosphoethanolamine (n-C14:0) + Water → sn-Glycero-3-phosphoethanolamine + proton + tetradecanoate (n-C14:0) | cytosol | 3.1.1.5 | ACINIS123_RS23740 or ACINIS123_RS23535 or ACINIS123_RS22230 or ACINIS123_RS22520 | -
LPLIPAL1E141: Lysophospholipase L1 (2-acylglycerophosphoethanolamine, n-C14:1) | 1-Acyl-sn-glycero-3-phosphoethanolamine (n-C14:1) + Water → sn-Glycero-3-phosphoethanolamine + proton + tetradecenoate (n-C14:1) | cytosol | 3.1.1.5 | ACINIS123_RS22520 or ACINIS123_RS22230 or ACINIS123_RS23740 or ACINIS123_RS23535 | -
LPLIPAL1E160: Lysophospholipase L1 (2-acylglycerophosphoethanolamine, n-C16:0) | 1-Acyl-sn-glycero-3-phosphoethanolamine (n-C16:0) + Water → sn-Glycero-3-phosphoethanolamine + proton + Hexadecanoate (n-C16:0) | cytosol | 3.1.1.5 | ACINIS123_RS23740 or ACINIS123_RS23535 or ACINIS123_RS22230 or ACINIS123_RS22520 | -
LPLIPAL1E161: Lysophospholipase L1 (2-acylglycerophosphoethanolamine, n-C16:1) | 1-Acyl-sn-glycero-3-phosphoethanolamine (n-C16:1) + Water → sn-Glycero-3-phosphoethanolamine + proton + Hexadecenoate (n-C16:1) | cytosol | 3.1.1.5 | ACINIS123_RS22230 or ACINIS123_RS22520 or ACINIS123_RS23740 or ACINIS123_RS23535 | -
LPLIPAL1E180: Lysophospholipase L1 (2-acylglycerophosphoethanolamine, n-C18:0) | 1-Acyl-sn-glycero-3-phosphoethanolamine (n-C18:0) + Water → sn-Glycero-3-phosphoethanolamine + proton + octadecanoate (n-C18:0) | cytosol | 3.1.1.5 | ACINIS123_RS22230 or ACINIS123_RS22520 or ACINIS123_RS23740 or ACINIS123_RS23535 | -
LPLIPAL1E181: Lysophospholipase L1 (2-acylglycerophosphoethanolamine, n-C18:1) | 1-Acyl-sn-glycero-3-phosphoethanolamine (n-C18:1) + Water → sn-Glycero-3-phosphoethanolamine + proton + octadecenoate (n-C18:1) | cytosol | 3.1.1.5 | ACINIS123_RS22520 or ACINIS123_RS22230 or ACINIS123_RS23535 or ACINIS123_RS23740 | -
LPLIPAL1G120: Lysophospholipase L1 (2-acylglycerophosphoglycerol, n-C12:0) | 1-Acyl-sn-glycero-3-phosphoglycerol (n-C12:0) + Water → laurate + Glycerophosphoglycerol + proton | cytosol | 3.1.1.5 | ACINIS123_RS23535 or ACINIS123_RS23740 or ACINIS123_RS22230 or ACINIS123_RS22520 | -
GPDDA4: Glycerophosphodiester phosphodiesterase (Glycerophosphoglycerol) | Glycerophosphoglycerol + Water → Glycerol 3-phosphate + Glycerol + proton | cytosol | 3.1.4.46 | ACINIS123_RS09215 or ACINIS123_RS20155 or ACINIS123_RS13595 | -
LPLIPAL1G140: Lysophospholipase L1 (2-acylglycerophosphoglycerol, n-C14:0) | 1-Acyl-sn-glycero-3-phosphoglycerol (n-C14:0) + Water → Glycerophosphoglycerol + proton + tetradecanoate (n-C14:0) | cytosol | 3.1.1.5 | ACINIS123_RS22230 or ACINIS123_RS22520 or ACINIS123_RS23740 or ACINIS123_RS23535 | -
LPLIPAL1G141: Lysophospholipase L1 (2-acylglycerophosphoglycerol, n-C14:1) | 1-Acyl-sn-glycero-3-phosphoglycerol (n-C14:1) + Water → Glycerophosphoglycerol + proton + tetradecenoate (n-C14:1) | cytosol | 3.1.1.5 | ACINIS123_RS23740 or ACINIS123_RS23535 or ACINIS123_RS22230 or ACINIS123_RS22520 | -
LPLIPAL1G160: Lysophospholipase L1 (2-acylglycerophosphoglycerol, n-C16:0) | 1-Acyl-sn-glycero-3-phosphoglycerol (n-C16:0) + Water → Glycerophosphoglycerol + proton + Hexadecanoate (n-C16:0) | cytosol | 3.1.1.5 | ACINIS123_RS23535 or ACINIS123_RS23740 or ACINIS123_RS22230 or ACINIS123_RS22520 | -
LPLIPAL1G161: Lysophospholipase L1 (2-acylglycerophosphoglycerol, n-C16:1) | 1-Acyl-sn-glycero-3-phosphoglycerol (n-C16:1) + Water → Glycerophosphoglycerol + proton + Hexadecenoate (n-C16:1) | cytosol | 3.1.1.5 | ACINIS123_RS22230 or ACINIS123_RS22520 or ACINIS123_RS23535 or ACINIS123_RS23740 | -
LPLIPAL1G180: Lysophospholipase L1 (2-acylglycerophosphoglycerol, n-C18:0) | 1-Acyl-sn-glycero-3-phosphoglycerol (n-C18:0) + Water → Glycerophosphoglycerol + proton + octadecanoate (n-C18:0) | cytosol | 3.1.1.5 | ACINIS123_RS23535 or ACINIS123_RS23740 or ACINIS123_RS22230 or ACINIS123_RS22520 | -
LPLIPAL1G181: Lysophospholipase L1 (2-acylglycerophosphoglycerol, n-C18:1) | 1-Acyl-sn-glycero-3-phosphoglycerol (n-C18:1) + Water → Glycerophosphoglycerol + proton + octadecenoate (n-C18:1) | cytosol | 3.1.1.5 | ACINIS123_RS23535 or ACINIS123_RS23740 or ACINIS123_RS22230 or ACINIS123_RS22520 | -
LPLIPAL2A120: Lysophospholipase L2 (2-acylglycerophosphotidate, n-C12:0) | 2-dodecanoyl-sn-glycerol 3-phosphate + Water → laurate + Glycerol 3-phosphate + 2 proton | cytosol | 3.1.1.5 | ACINIS123_RS22520 or ACINIS123_RS22230 or ACINIS123_RS23535 or ACINIS123_RS23740 | -
LPLIPAL2A140: Lysophospholipase L2 (2-acylglycerophosphotidate, n-C14:0) | 2-tetradecanoyl-sn-glycerol 3-phosphate + Water → Glycerol 3-phosphate + 2 proton + tetradecanoate (n-C14:0) | cytosol | 3.1.1.5 | ACINIS123_RS23535 or ACINIS123_RS23740 or ACINIS123_RS22230 or ACINIS123_RS22520 | -
LPLIPAL2A141: Lysophospholipase L2 (2-acylglycerophosphotidate, n-C14:1) | 2-tetradec-7-enoyl-sn-glycerol 3-phosphate + Water → Glycerol 3-phosphate + 2 proton + tetradecenoate (n-C14:1) | cytosol | 3.1.1.5 | ACINIS123_RS22230 or ACINIS123_RS22520 or ACINIS123_RS23535 or ACINIS123_RS23740 | -
LPLIPAL2A160: Lysophospholipase L2 (2-acylglycerophosphotidate, n-C16:0) | 2-hexadecanoyl-sn-glycerol 3-phosphate + Water → Glycerol 3-phosphate + 2 proton + Hexadecanoate (n-C16:0) | cytosol | 3.1.1.5 | ACINIS123_RS22230 or ACINIS123_RS22520 or ACINIS123_RS23740 or ACINIS123_RS23535 | -
LPLIPAL2A161: Lysophospholipase L2 (2-acylglycerophosphotidate, n-C16:1) | 2-hexadec-9-enoyl-sn-glycerol 3-phosphate + Water → Glycerol 3-phosphate + 2 proton + Hexadecenoate (n-C16:1) | cytosol | 3.1.1.5 | ACINIS123_RS23535 or ACINIS123_RS23740 or ACINIS123_RS22230 or ACINIS123_RS22520 | -
LPLIPAL2A180: Lysophospholipase L2 (2-acylglycerophosphotidate, n-C18:0) | 2-octadecanoyl-sn-glycerol 3-phosphate + Water → Glycerol 3-phosphate + 2 proton + octadecanoate (n-C18:0) | cytosol | 3.1.1.5 | ACINIS123_RS23535 or ACINIS123_RS23740 or ACINIS123_RS22520 or ACINIS123_RS22230 | -
LPLIPAL2A181: Lysophospholipase L2 (2-acylglycerophosphotidate, n-C18:1) | 2-octadec-11-enoyl-sn-glycerol 3-phosphate + Water → Glycerol 3-phosphate + 2 proton + octadecenoate (n-C18:1) | cytosol | 3.1.1.5 | ACINIS123_RS23740 or ACINIS123_RS23535 or ACINIS123_RS22230 or ACINIS123_RS22520 | -
LPLIPAL2E120: Lysophospholipase L2 (2-acylglycerophosphoethanolamine, n-C12:0) | 2-Acyl-sn-glycero-3-phosphoethanolamine (n-C12:0) + Water → laurate + sn-Glycero-3-phosphoethanolamine + proton | cytosol | 3.1.1.5 | ACINIS123_RS23740 or ACINIS123_RS23535 or ACINIS123_RS22520 or ACINIS123_RS22230 | -
LPLIPAL2E140: Lysophospholipase L2 (2-acylglycerophosphoethanolamine, n-C14:0) | 2-Acyl-sn-glycero-3-phosphoethanolamine (n-C14:0) + Water → sn-Glycero-3-phosphoethanolamine + proton + tetradecanoate (n-C14:0) | cytosol | 3.1.1.5 | ACINIS123_RS23535 or ACINIS123_RS23740 or ACINIS123_RS22230 or ACINIS123_RS22520 | -
LPLIPAL2E141: Lysophospholipase L2 (2-acylglycerophosphoethanolamine, n-C14:1) | 2-Acyl-sn-glycero-3-phosphoethanolamine (n-C14:1) + Water → sn-Glycero-3-phosphoethanolamine + proton + tetradecenoate (n-C14:1) | cytosol | 3.1.1.5 | ACINIS123_RS23740 or ACINIS123_RS23535 or ACINIS123_RS22230 or ACINIS123_RS22520 | -
LPLIPAL2E160: Lysophospholipase L2 (2-acylglycerophosphoethanolamine, n-C16:0) | 2-Acyl-sn-glycero-3-phosphoethanolamine (n-C16:0) + Water → sn-Glycero-3-phosphoethanolamine + proton + Hexadecanoate (n-C16:0) | cytosol | 3.1.1.5 | ACINIS123_RS23740 or ACINIS123_RS23535 or ACINIS123_RS22230 or ACINIS123_RS22520 | -
LPLIPAL2E161: Lysophospholipase L2 (2-acylglycerophosphoethanolamine, n-C16:1) | 2-Acyl-sn-glycero-3-phosphoethanolamine (n-C16:1) + Water → sn-Glycero-3-phosphoethanolamine + proton + Hexadecenoate (n-C16:1) | cytosol | 3.1.1.5 | ACINIS123_RS22230 or ACINIS123_RS22520 or ACINIS123_RS23740 or ACINIS123_RS23535 | -
LPLIPAL2E180: Lysophospholipase L2 (2-acylglycerophosphoethanolamine, n-C18:0) | 2-Acyl-sn-glycero-3-phosphoethanolamine (n-C18:0) + Water → sn-Glycero-3-phosphoethanolamine + proton + octadecanoate (n-C18:0) | cytosol | 3.1.1.5 | ACINIS123_RS23535 or ACINIS123_RS23740 or ACINIS123_RS22230 or ACINIS123_RS22520 | -
LPLIPAL2E181: Lysophospholipase L2 (2-acylglycerophosphoethanolamine, n-C18:1) | 2-Acyl-sn-glycero-3-phosphoethanolamine (n-C18:1) + Water → sn-Glycero-3-phosphoethanolamine + proton + octadecenoate (n-C18:1) | cytosol | 3.1.1.5 | ACINIS123_RS23535 or ACINIS123_RS23740 or ACINIS123_RS22230 or ACINIS123_RS22520 | -
LPLIPAL2G120: Lysophospholipase L2 (2-acylglycerophosphoglycerol, n-C12:0) | 2-Acyl-sn-glycero-3-phosphoglycerol (n-C12:0) + Water → laurate + Glycerophosphoglycerol + proton | cytosol | 3.1.1.5 | ACINIS123_RS23535 or ACINIS123_RS23740 or ACINIS123_RS22230 or ACINIS123_RS22520 | -
LPLIPAL2G140: Lysophospholipase L2 (2-acylglycerophosphoglycerol, n-C14:0) | 2-Acyl-sn-glycero-3-phosphoglycerol (n-C14:0) + Water → Glycerophosphoglycerol + proton + tetradecanoate (n-C14:0) | cytosol | 3.1.1.5 | ACINIS123_RS22230 or ACINIS123_RS22520 or ACINIS123_RS23535 or ACINIS123_RS23740 | -
LPLIPAL2G141: Lysophospholipase L2 (2-acylglycerophosphoglycerol, n-C14:1) | 2-Acyl-sn-glycero-3-phosphoglycerol (n-C14:1) + Water → Glycerophosphoglycerol + proton + tetradecenoate (n-C14:1) | cytosol | 3.1.1.5 | ACINIS123_RS22520 or ACINIS123_RS22230 or ACINIS123_RS23740 or ACINIS123_RS23535 | -
LPLIPAL2G160: Lysophospholipase L2 (2-acylglycerophosphoglycerol, n-C16:0) | 2-Acyl-sn-glycero-3-phosphoglycerol (n-C16:0) + Water → Glycerophosphoglycerol + proton + Hexadecanoate (n-C16:0) | cytosol | 3.1.1.5 | ACINIS123_RS23740 or ACINIS123_RS23535 or ACINIS123_RS22230 or ACINIS123_RS22520 | -
LPLIPAL2G161: Lysophospholipase L2 (2-acylglycerophosphoglycerol, n-C16:1) | 2-Acyl-sn-glycero-3-phosphoglycerol (n-C16:1) + Water → Glycerophosphoglycerol + proton + Hexadecenoate (n-C16:1) | cytosol | 3.1.1.5 | ACINIS123_RS22230 or ACINIS123_RS22520 or ACINIS123_RS23535 or ACINIS123_RS23740 | -
LPLIPAL2G180: Lysophospholipase L2 (2-acylglycerophosphoglycerol, n-C18:0) | 2-Acyl-sn-glycero-3-phosphoglycerol (n-C18:0) + Water → Glycerophosphoglycerol + proton + octadecanoate (n-C18:0) | cytosol | 3.1.1.5 | ACINIS123_RS22230 or ACINIS123_RS22520 or ACINIS123_RS23740 or ACINIS123_RS23535 | -
LPLIPAL2G181: Lysophospholipase L2 (2-acylglycerophosphoglycerol, n-C18:1) | 2-Acyl-sn-glycero-3-phosphoglycerol (n-C18:1) + Water → Glycerophosphoglycerol + proton + octadecenoate (n-C18:1) | cytosol | 3.1.1.5 | ACINIS123_RS22230 or ACINIS123_RS22520 or ACINIS123_RS23740 or ACINIS123_RS23535 | -